One subsystem of Shewanella_pealeana_ATCC_700345_SEED_model (yw595/SEED), a genome-scale metabolic model of Shewanella pealeana ATCC 700345: 9 reactions and 9 genes.

reaction | equation | compartment | EC | gene rule | PMID
D-Glucose-6-phosphate ketol-isomerase | D-glucose-6-phosphate <=> D-fructose-6-phosphate | cytosol | 5.3.1.9 | peg.1116 | -
L-Glutamine:D-fructose-6-phosphate aminotransferase (hexose | L-Glutamine + D-fructose-6-phosphate <=> L-Glutamate + D-Glucosamine phosphate | cytosol | 2.6.1.16 | peg.4420 | -
D-Glucosamine-6-phosphate ketol-isomerase(deaminating) | H2O + D-Glucosamine phosphate => NH3 + D-fructose-6-phosphate | cytosol | 3.5.99.6 | (peg.1578) or (peg.789) | -
beta-D-Glucose 6-phosphate ketol-isomerase | beta-D-Glucose 6-phosphate <=> D-fructose-6-phosphate | cytosol | 5.3.1.9 | peg.1116 | -
D-Glucose-6-phosphate:NADP+ 1-oxoreductase | NADP + D-glucose-6-phosphate <=> NADPH + H+ + 6-phospho-D-glucono-1-5-lactone | cytosol | 1.1.1.363, 1.1.1.49 | peg.2436 | -
D-Fructose-1,6-bisphosphate D-glyceraldehyde-3-phosphate-lyase | D-fructose-1,6-bisphosphate <=> Glycerone-phosphate + Glyceraldehyde3-phosphate | cytosol | 4.1.2.13 | peg.820 | -
2-dehydro-3-deoxy-D-gluconate-6-phosphate | 2-Keto-3-deoxy-6-phosphogluconate <=> Pyruvate + Glyceraldehyde3-phosphate | cytosol | 4.1.2.-, 4.1.2.14 | peg.2433 | -
6-Phospho-D-gluconate hydro-lyase | 6-Phospho-D-gluconate => H2O + 2-Keto-3-deoxy-6-phosphogluconate | cytosol | 4.2.1.12 | peg.2434 | -
6-Phospho-D-gluconate:NADP+ 2-oxidoreductase (decarboxylating) | NADP + 6-Phospho-D-gluconate => NADPH + CO2 + D-Ribulose5-phosphate | cytosol | 1.1.1.351, 1.1.1.44 | peg.2919 | -

Subsystem: Formaldehyde assimilation: Ribulose monophosphate pathway